One subsystem of iCN718 strain model 1455315.5, a genome-scale metabolic model of Acinetobacter baumannii strain 1455315.5: 10 reactions and 8 genes.

1. GTP cyclohydrolase II
   GTP C10H12N5O14P3 + 3 H2O -> 2 5 Diamino 6 hydroxy 4 5 phosphoribosylamino pyrimidine C9H14N5O8P + Formate + 2 H+ + Diphosphate  (cytosol)
   Genes: ABAYE0096 or ABAYE0379

2. Diaminohydroxyphosphoribosylaminopyrimidine deaminase
   2 5 Diamino 6 hydroxy 4 5 phosphoribosylamino pyrimidine C9H14N5O8P + H2O + H+ -> 5-Amino-6-(5'-phosphoribosylamino)uracil + Ammonium  (cytosol)
   Genes: ABAYE3546

3. 5-amino-6-(5-phosphoribosylamino)uracil reductase, EC 1.1.1.193
   5-Amino-6-(5'-phosphoribosylamino)uracil + H+ + NADPH -> 5-Amino-6-(5'-phosphoribitylamino)uracil + NADP+  (cytosol)
   Genes: ABAYE3546

4. Pyrimidine phosphatase, EC 3.1.3.-, 3.1.3.104
   5-Amino-6-(5'-phosphoribitylamino)uracil + H2O -> 4-(1-D-Ribitylamino)-5-aminouracil + Phosphate  (cytosol)

5. Riboflavin synthase, EC 2.5.1.78, 2.5.1.9
   4-(1-D-Ribitylamino)-5-aminouracil + 3,4-dihydroxy-2-butanone 4-phosphate -> 6,7-Dimethyl-8-(1-D-ribityl)lumazine + 2 H2O + Phosphate  (cytosol)
   Genes: ABAYE0095

6. Riboflavin synthase, EC 2.5.1.9
   2 6,7-Dimethyl-8-(1-D-ribityl)lumazine -> 4-(1-D-Ribitylamino)-5-aminouracil + Riboflavin C17H20N4O6  (cytosol)
   Genes: ABAYE3544

7. Riboflavin kinase, EC 2.7.1.26
   ATP C10H12N5O13P3 + Riboflavin C17H20N4O6 -> ADP C10H12N5O10P2 + FMN C17H19N4O9P + H+  (cytosol)
   Genes: ABAYE3851

8. FMN adenylyltransferase, EC 2.7.7.2
   ATP C10H12N5O13P3 + FMN C17H19N4O9P + H+ -> FAD + Diphosphate  (cytosol)
   Genes: ABAYE3851

9. 3,4-Dihydroxy-2-butanone-4-phosphate synthase, EC 4.1.99.12
   D-Ribulose 5-phosphate -> 3,4-dihydroxy-2-butanone 4-phosphate + Formate + H+  (cytosol)
   Genes: ABAYE0096 or ABAYE2987

10. Nicotinate-nucleotide dimethylbenzimidazole phosphoribosyltransferase, EC 2.4.2.21
   5,6-Dimethylbenzimidazole + Nicotinate D-ribonucleotide -> N1-(5-Phospho-alpha-D-ribosyl)-5,6-dimethylbenzimidazole + H+ + Nicotinate  (cytosol)
   Genes: ABAYE1993

Genes: ABAYE0096, ABAYE0379, ABAYE3546, ABAYE2987, ABAYE0095, ABAYE3544, ABAYE3851, ABAYE1993

Subsystem: Riboflavin metabolism